One subsystem of 1423749.3 (emmamglass/ProbioticsAndWomensHealth), a genome-scale metabolic model of Limosilactobacillus gastricus DSM 16045: 7 reactions and 23 genes.
The model file names no subsystems; reactions are grouped by the subsystem or pathway that their identifiers have in BiGG, VMH, KEGG or MetaCyc, so a group may be only a fragment of its pathway.
Gene identifiers with a prefix, such as tfa:BW733_11380, appear to be sequence matches in KEGG and can belong to other species.

reaction | equation | compartment | EC | gene rule | PMID
Hydrogen selenide:NADP+ oxidoreductase | Selenite + 3 NADPH + 4 H+ ⇌ Selenide + 3 H2O + 3 NADP | cytosol | 1.8.1.-, 1.8.1.9 | tfa:BW733_11380 or lor:AYI71_07510 or paek:D3873_05530 or mrh:MycrhN_4150 or elm:ELI_0642 or rey:O5Y_27980 or git:C6V83_10585 or tum:CBW65_19860 or magq:MGMAQ_3119 or tsm:ASU32_13775 | -
Selenide,Water Dikinase | H2O + ATP + Selenide ⇌ Selenophosphate + Phosphate + AMP + H+ | cytosol | 2.7.9.3 | hco:LOKO_03729 | -
methaneselenol:NADP+ oxidoreductase | Methylselenic acid + 2 NADPH + 3 H+ ⇌ Methaneselenol + 2 H2O + 2 NADP | cytosol | 1.8.1.9 | tfa:BW733_11380 or lor:AYI71_07510 or paek:D3873_05530 or mrh:MycrhN_4150 or elm:ELI_0642 or rey:O5Y_27980 or git:C6V83_10585 or tum:CBW65_19860 or magq:MGMAQ_3119 or tsm:ASU32_13775 | -
ATP:selenate adenylyltransferase | Selenate + ATP ⇌ PPi + Adenylylselenate | cytosol | 2.7.7.4 | ead:OV14_b1343 or fer:FNB15_04195 or bcee:V568_102001 or nio:NITINOP_1277 or ali:AZOLI_0769 or aar:Acear_1950 | -
O-phosphorylhomoserine phosphate-lyase (adding selenocysteine) | O-Phosphorylhomoserine + Selenocysteine ⇌ Selenocystathionine + Phosphate | cytosol | 2.5.1.48 | lmu:LBLM1_02440 | -
Selenocystathionine L-homocysteine-lyase (deaminating) | H2O + Selenocystathionine ⇌ NH3 + Pyruvate + Selenohomocysteine | cytosol | 4.4.1.8 | fia:NA23_01565 or lff:LBFF_0855 | -
5-methyltetrahydropteroyltri-L-glutamate:L-selenohomocysteine Se-methyltransferase | Selenohomocysteine + 5-Methyltetrahydropteroyltri-L-glutamate ⇌ Selenomethionine + Tetrahydropteroyltri-L-glutamate | cytosol | 2.1.1.13, 2.1.1.14 | lfe:LAF_1601 or tkr:C7K43_10050 or lpd:AYR62_11495 | -

Subsystem: Selenocompound metabolism